pentose phosphate pathway (oxidative branch) I in Bifidobacterium adolescentis
Subsystem of protein (wtscott31/megasphaera-mjr8396c-gem), a genome-scale metabolic model of Bifidobacterium adolescentis. It holds 5 reactions and 3 genes.

- NADP + D-glucose-6-phosphate <=> H+ + NADPH + 6-phospho-D-glucono-1-5-lactone in the cytosol. D-glucose-6-phosphate:NADP+ 1-oxidoreductase (EC 1.1.1.49), encoded by WP_034984327.1.
- NADP + beta-D-Glucose 6-phosphate <=> H+ + NADPH + 6-phospho-D-glucono-1-5-lactone in the cytosol. beta-D-Glucose-6-phosphate:NADP+ 1-oxoreductase (EC 1.1.1.49), encoded by WP_034984327.1.
- NADP + 6-O-phosphonato-alpha-D-glucopyranose <=> H+ + NADPH + 6-phospho-D-glucono-1-5-lactone in the cytosol. D-glucose-6-phosphate:NADP+ 1-oxidoreductase (EC 1.1.1.49), encoded by WP_034984327.1.
- NADP + 6-Phospho-D-gluconate => CO2 + NADPH + D-Ribulose5-phosphate in the cytosol. 6-Phospho-D-gluconate:NADP+ 2-oxidoreductase (decarboxylating) (EC 1.1.1.44), encoded by WP_033500126.1.
- NAD + 6-Phospho-D-gluconate => CO2 + NADH + D-Ribulose5-phosphate in the cytosol. rxn11040 (EC 1.1.1.44), encoded by WP_033500126.1 or WP_038443975.1.